Path2Models BMID000000140869: Purine metabolism
Organism: Mycobacterium marinum (strain ATCC BAA-535 / M)
95 reactions and 147 genes.
The model assigns no subsystems; reactions are grouped by the KEGG pathway of their KEGG reaction, so a group may be only a fragment of its pathway. Arrows are two-way because the pipeline did not curate directions.

1. ATP:pyruvate 2-O-phosphotransferase (MNXR4545_i), EC 2.7.1.40
   pyruvate + ATP ⇌ H(+) + ADP + phosphoenolpyruvate  (intracellular)
   Genes: MMAR_2420 or MMAR_3769 or MMAR_3410 or MetaCyc_GJOB_2436_MONOMER

2. GTP:pyruvate 2-O-phosphotransferase (MNXR59149_i), EC 2.7.1.40
   H(+) + pyruvate + GTP ⇌ H(+) + GDP(2-) + phosphoenolpyruvate  (intracellular)
   Genes: MMAR_2420 or MMAR_3769

3. 2'-Deoxyguanosine 5'-diphosphate:oxidized-thioredoxin 2'-oxidoreductase (MNXR55888_i), EC 1.17.4.1
   thioredoxin + GDP(2-) ⇌ thioredoxin disulfide + H2O + dGDP  (intracellular)
   Genes: MMAR_1642 or MMAR_1647 or MetaCyc_GJOB_1650_MONOMER or MetaCyc_GJOB_1655_MONOMER

4. ATP:dGMP phosphotransferase (MNXR55214_i), EC 2.7.4.12, 2.7.4.8
   dGDP + ADP ⇌ ATP + dGMP(2-)  (intracellular)
   Genes: MMAR_2202

5. 2'-Deoxyguanosine 5'-triphosphate diphosphohydrolase (MNXR3894_i), EC 3.5.4.25, 3.6.1.-, 3.6.1.19, 3.6.1.23, 3.6.1.55, 3.6.1.56
   H2O + dGTP(3-) ⇌ H(+) + diphosphate(3-) + dGMP(2-)  (intracellular)
   Genes: MMAR_4040 or MMAR_4464

6. 5-phosphoribosylamine:diphosphate phospho-alpha-D-ribosyltransferase (glutamate-amidating) (MNXR55597_i), EC 2.4.2.14
   H2O + L-glutamine zwitterion + 5-phosphoribosyl diphosphate ⇌ diphosphate(3-) + 5-phosphonato-D-ribosylaminium(1-) + L-glutamate  (intracellular)
   Genes: MMAR_4881 or MetaCyc_GJOB_4922_MONOMER

7. Xanthosine-5'-phosphate:L-glutamine amido-ligase (AMP-forming) (MNXR32727_i), EC 6.3.4.1, 6.3.5.2
   H2O + 5'-xanthylate(2-) + ATP + L-glutamine zwitterion ⇌ 2 H(+) + diphosphate(3-) + GMP(3-) + AMP + L-glutamate  (intracellular)
   Genes: MMAR_1148 or MetaCyc_GJOB_1154_MONOMER or MetaCyc_GJOB_2112_MONOMER

8. 5'-Phosphoribosylformylglycinamide:L-glutamine amido-ligase (ADP-forming) (MNXR55855_i), EC 6.3.5.3
   H2O + ATP + L-glutamine zwitterion + N(2)-formyl-N(1)-(5-phospho-D-ribosyl)glycinamide(2-) ⇌ H(+) + 2-(Formamido)-N1-(5-prime-phosphoribosyl)acetamidine + ADP + L-glutamate + phosphate  (intracellular)
   Genes: MMAR_4888 or MMAR_4897 or MMAR_4898 or MetaCyc_GJOB_4929_MONOMER or MetaCyc_GJOB_4938_MONOMER or MetaCyc_GJOB_4939_MONOMER

9. 2-(Formamido)-N1-(5-phosphoribosyl)acetamidine cyclo-ligase (ADP-forming) (MNXR55853_i), EC 6.3.3.1
   H(+) + ATP + 2-(Formamido)-N1-(5-prime-phosphoribosyl)acetamidine ⇌ H(+) + 5-amino-1-(5-phosphonato-D-ribosyl)imidazol-3-ium + ADP + phosphate  (intracellular)
   Genes: MMAR_4880 or MetaCyc_GJOB_4921_MONOMER

10. 5-amino-1-(5-phospho-D-ribosyl)imidazole:carbon-dioxide ligase (ADP-forming) (MNXR590_i), EC 6.3.4.18
   2 H(+) + 5-carboxylatoamino-1-(5-O-phosphonato-D-ribosyl)imidazole(3-) + ADP + phosphate ⇌ ATP + 5-amino-1-(5-phosphonato-D-ribosyl)imidazol-3-ium + bicarbonate  (intracellular)
   Genes: MMAR_1260 or MetaCyc_GJOB_1266_MONOMER

11. 1-(5-phospho-D-ribosyl)-5-amino-4-imidazolecarboxylate carboxy-lyase (MNXR592_i), EC 4.1.1.21
   2 H(+) + 5-amino-1-(5-phosphonato-D-ribosyl)imidazole-4-carboxylate ⇌ CO(2) + 5-amino-1-(5-phosphonato-D-ribosyl)imidazol-3-ium  (intracellular)
   Genes: MetaCyc_GJOB_1266_MONOMER or MetaCyc_GJOB_1267_MONOMER

12. Urea amidohydrolase (MNXR5297_i), EC 3.5.1.5
   2 H(+) + urea + H2O ⇌ CO(2) + 2 NH4(+)  (intracellular)
   Genes: MMAR_2722 or MMAR_2723 or MMAR_2724 or MetaCyc_GJOB_2740_MONOMER or MetaCyc_GJOB_2741_MONOMER or MetaCyc_GJOB_2742_MONOMER

13. 2-oxo-4-hydroxy-4-carboxy-5-ureidoimidazoline decarboxylase (MNXR60197_i), EC 4.1.1.-, 4.1.1.n1
   H(+) + 5-hydroxy-2-oxo-4-ureido-2,5-dihydro-1H-imidazole-5-carboxylate ⇌ CO(2) + Allantoin  (intracellular)
   Genes: MMAR_4948 or MetaCyc_GJOB_4990_MONOMER

14. (S)(+)-Allantoin racemase (MNXR55026_i), EC 5.1.99.3
   Allantoin ⇌ Allantoin  (intracellular)
   Genes: MMAR_4457

15. Allantoin amidohydrolase (MNXR55024_i), EC 3.5.2.5
   H2O + Allantoin ⇌ H(+) + allantoate  (intracellular)
   Genes: MetaCyc_GJOB_2211_MONOMER

16. Allantoate amidinohydrolase (MNXR665_i), EC 3.5.3.4
   H2O + allantoate ⇌ urea + (-)-ureidoglycolate  (intracellular)
   Genes: MMAR_1210 or MetaCyc_GJOB_1216_MONOMER

17. ATP:carbamate phosphotransferase (MNXR1064_i), EC 2.7.2.2
   2 H(+) + carbamoyl phosphate(2-) + ADP ⇌ CO(2) + NH4(+) + ATP  (intracellular)

18. Deoxyadenosine aminohydrolase (MNXR1403_i), EC 3.5.4.17, 3.5.4.4
   H(+) + H2O + 2'-deoxyadenosine ⇌ NH4(+) + 2'-deoxyinosine  (intracellular)
   Genes: MMAR_1206 or MetaCyc_GJOB_1212_MONOMER

19. Deoxyinosine:orthophosphate ribosyltransferase (MNXR4527_i), EC 2.4.2.1, 2.4.2.4
   hypoxanthine + 2-deoxy-alpha-D-ribose 1-phosphate(2-) ⇌ phosphate + 2'-deoxyinosine  (intracellular)
   Genes: MMAR_1219 or MetaCyc_GJOB_1225_MONOMER

20. Adenosine aminohydrolase (MNXR466_i), EC 3.5.4.4
   H(+) + H2O + adenosine ⇌ NH4(+) + inosine  (intracellular)
   Genes: MMAR_1206 or MetaCyc_GJOB_1212_MONOMER

21. inosine:phosphate alpha-D-ribosyltransferase (MNXR4526_i), EC 2.4.2.1, 2.4.2.15, 2.4.2.44
   hypoxanthine + alpha-D-ribose 1-phosphate(2-) ⇌ inosine + phosphate  (intracellular)
   Genes: MMAR_1219 or MetaCyc_GJOB_1225_MONOMER

22. Inosine ribohydrolase (MNXR56144_i), EC 3.2.2.1, 3.2.2.2, 3.2.2.8
   H2O + inosine ⇌ hypoxanthine + beta-D-ribose  (intracellular)
   Genes: MMAR_1152

23. Adenosine ribohydrolase (MNXR56080_i), EC 3.2.2.1, 3.2.2.7, 3.2.2.8
   H2O + adenosine ⇌ adenine + beta-D-ribose  (intracellular)
   Genes: MMAR_1152 or MMAR_1219

24. Guanosine ribohydrolase (MNXR56161_i), EC 3.2.2.1, 3.2.2.2, 3.2.2.8
   H2O + guanosine ⇌ guanine + beta-D-ribose  (intracellular)
   Genes: MMAR_1152

25. Xanthosine ribohydrolase (MNXR56361_i), EC 3.2.2.1
   H2O + xanthosine ⇌ 9H-xanthine + beta-D-ribose  (intracellular)
   Genes: MMAR_1152

26. Xanthosine:orthophosphate ribosyltransferase (MNXR4528_i), EC 2.4.2.-, 2.4.2.1
   9H-xanthine + alpha-D-ribose 1-phosphate(2-) ⇌ xanthosine + phosphate  (intracellular)
   Genes: MMAR_1219 or MetaCyc_GJOB_1225_MONOMER

27. Xanthosine 5'-phosphate phosphohydrolase (MNXR3872_i), EC 3.1.3.5
   H2O + 5'-xanthylate(2-) ⇌ xanthosine + phosphate  (intracellular)

28. XMP:pyrophosphate phosphoribosyltransferase (MNXR56050_i), EC 2.4.2.22, 2.4.2.8
   9H-xanthine + 5-phosphoribosyl diphosphate ⇌ diphosphate(3-) + 5'-xanthylate(2-)  (intracellular)
   Genes: MMAR_5124

29. ATP diphosphate-lyase (cyclizing; 3',5'-cyclic-AMP-forming) (MNXR485_i), EC 4.6.1.1
   ATP ⇌ diphosphate(3-) + 3',5'-cyclic AMP(1-)  (intracellular)
   Genes: MMAR_0157 or MMAR_0935 or MMAR_2428 or MMAR_4078 or MMAR_4173 or MMAR_5137 or MetaCyc_GJOB_159_MONOMER or MetaCyc_GJOB_935_MONOMER or MetaCyc_GJOB_1423_MONOMER or MetaCyc_GJOB_3060_MONOMER or MetaCyc_GJOB_3276_MONOMER or MetaCyc_GJOB_3663_MONOMER or MetaCyc_GJOB_3818_MONOMER or MetaCyc_GJOB_4105_MONOMER or MetaCyc_GJOB_4106_MONOMER or MetaCyc_GJOB_4107_MONOMER or MetaCyc_GJOB_4152_MONOMER or MetaCyc_GJOB_4205_MONOMER or MetaCyc_GJOB_5180_MONOMER or MetaCyc_GJOB_5301_MONOMER or MetaCyc_GJOB_5304_MONOMER

30. ATP:polynucleotide adenylyltransferase (MNXR59150_i), EC 2.7.7.19, 2.7.7.48, 2.7.7.6
   ATP + A 3'-phosphopolynucleotide ⇌ diphosphate(3-) + A 3'-phosphopolynucleotide  (intracellular)
   Genes: MMAR_0995 or MMAR_0996 or MMAR_1090 or MMAR_2203

31. polyribonucleotide:phosphate adenylyltransferase (MNXR59152_i), EC 2.7.7.8
   A 3'-phosphopolynucleotide + phosphate ⇌ A 3'-phosphopolynucleotide + ADP  (intracellular)
   Genes: MMAR_1925

32. polyribonucleotide:phosphate guanylyltransferase (MNXR59154_i), EC 2.7.7.8
   A 3'-phosphopolynucleotide + phosphate ⇌ GDP(2-) + A 3'-phosphopolynucleotide  (intracellular)
   Genes: MMAR_1925

33. GTP:RNA guanylyltransferase (DNA-directed) (MNXR59156_i), EC 2.7.7.48, 2.7.7.6
   A 3'-phosphopolynucleotide + GTP ⇌ diphosphate(3-) + A 3'-phosphopolynucleotide  (intracellular)
   Genes: MMAR_0995 or MMAR_0996 or MMAR_1090 or MMAR_2203

34. Deoxyadenosine 5'-triphosphate:DNA deoxynucleotidyltransferase (DNA-directed) (MNXR14582_i), EC 2.7.7.7
   diphosphate(3-) + DNA ⇌ dATP + DNA  (intracellular)
   Genes: MMAR_0002 or MMAR_2369 or MMAR_2432 or MMAR_3235 or MMAR_3734 or MMAR_5136 or MMAR_5228 or MMAR_5240

35. ATP:dADP phosphotransferase (MNXR55765_i), EC 2.7.4.6
   ATP + dADP ⇌ dATP + ADP  (intracellular)
   Genes: MMAR_3769 or MMAR_2420 or MetaCyc_GJOB_3793_MONOMER

36. dATP:pyruvate 2-O-phosphotransferase (MNXR59224_i), EC 2.7.1.40
   pyruvate + dATP ⇌ H(+) + dADP + phosphoenolpyruvate  (intracellular)
   Genes: MMAR_2420 or MMAR_3769

37. 2'-Deoxyadenosine 5'-diphosphate:oxidized-thioredoxin 2'-oxidoreductase (MNXR55886_i), EC 1.17.4.1
   thioredoxin + ADP ⇌ thioredoxin disulfide + H2O + dADP  (intracellular)
   Genes: MMAR_1642 or MMAR_1647

38. ATP:dAMP phosphotransferase (MNXR55198_i), EC 2.7.4.11, 2.7.4.3
   dADP + ADP ⇌ ATP + dAMP  (intracellular)
   Genes: MMAR_1071

39. dGTP:pyruvate 2-O-phosphotransferase (MNXR59293_i), EC 2.7.1.40
   pyruvate + dGTP(3-) ⇌ H(+) + dGDP + phosphoenolpyruvate  (intracellular)
   Genes: MMAR_2420 or MMAR_3769

40. ATP:dGDP phosphotransferase (MNXR55762_i), EC 2.7.4.6
   H(+) + ATP + dGDP ⇌ dGTP(3-) + ADP  (intracellular)
   Genes: MMAR_3769 or MMAR_2420 or MetaCyc_GJOB_3793_MONOMER

41. Deoxyguanosine 5'-triphosphate:DNA deoxynucleotidyltransferase (DNA-directed) (MNXR14583_i), EC 2.7.7.7
   diphosphate(3-) + DNA ⇌ dGTP(3-) + DNA  (intracellular)
   Genes: MMAR_0002 or MMAR_2369 or MMAR_2432 or MMAR_3235 or MMAR_3734 or MMAR_5136 or MMAR_5228 or MMAR_5240

42. dGTP triphosphohydrolase (MNXR3905_i), EC 3.1.5.1
   H2O + dGTP(3-) ⇌ H(+) + triphosphate(4-) + 2'-deoxyguanosine  (intracellular)
   Genes: MMAR_3651

43. Deoxyguanosine:orthophosphate ribosyltransferase (MNXR4525_i), EC 2.4.2.1, 2.4.2.4
   guanine + 2-deoxy-alpha-D-ribose 1-phosphate(2-) ⇌ 2'-deoxyguanosine + phosphate  (intracellular)
   Genes: MMAR_1219 or MetaCyc_GJOB_1225_MONOMER

44. AMP:diphosphate phospho-D-ribosyltransferase (MNXR54984_i), EC 2.4.2.7, 2.4.2.8
   adenine + 5-phosphoribosyl diphosphate ⇌ diphosphate(3-) + AMP  (intracellular)
   Genes: MMAR_2123 or MetaCyc_GJOB_2139_MONOMER

45. Xanthosine-5'-phosphate:ammonia ligase (AMP-forming) (MNXR2788_i), EC 6.3.4.1, 6.3.5.2
   2 H(+) + diphosphate(3-) + GMP(3-) + AMP ⇌ NH4(+) + 5'-xanthylate(2-) + ATP  (intracellular)
   Genes: MMAR_1148 or MetaCyc_GJOB_1154_MONOMER

46. Guanine aminohydrolase (MNXR2844_i), EC 3.5.4.3
   H(+) + H2O + guanine ⇌ NH4(+) + 9H-xanthine  (intracellular)

47. hypoxanthine:NAD+ oxidoreductase (MNXR3054_i), EC 1.1.1.204, 1.17.1.4
   H2O + hypoxanthine + NAD(+) ⇌ H(+) + NADH(2-) + 9H-xanthine  (intracellular)
   Genes: MMAR_0080 or MMAR_0081 or MMAR_0082 or MMAR_0834 or MMAR_0835 or MMAR_0836

48. IMP:NAD+ oxidoreductase (MNXR3100_i), EC 1.1.1.205
   H(+) + NADH(2-) + 5'-xanthylate(2-) ⇌ IMP(2-) + H2O + NAD(+)  (intracellular)
   Genes: MMAR_1137 or MMAR_1138 or MMAR_2717 or MetaCyc_GJOB_1142_MONOMER or MetaCyc_GJOB_1143_MONOMER or MetaCyc_GJOB_2735_MONOMER

49. IMP:L-aspartate ligase (GDP-forming) (MNXR54990_i), EC 6.3.4.4
   H(+) + IMP(2-) + L-aspartate(1-) + GTP ⇌ 2 H(+) + GDP(2-) + N(6)-(1,2-dicarboxylatoethyl)-AMP(4-) + phosphate  (intracellular)
   Genes: MMAR_0680 or MetaCyc_GJOB_680_MONOMER

50. N6-(1,2-dicarboxyethyl)AMP AMP-lyase (fumarate-forming) (MNXR514_i), EC 4.3.2.2
   AMP + fumarate(2-) ⇌ N(6)-(1,2-dicarboxylatoethyl)-AMP(4-)  (intracellular)
   Genes: MMAR_4916 or MetaCyc_GJOB_4957_MONOMER

51. ATP:GMP phosphotransferase (MNXR55568_i), EC 2.7.4.8
   H(+) + GMP(3-) + ATP ⇌ GDP(2-) + ADP  (intracellular)
   Genes: MMAR_2202 or MetaCyc_GJOB_2217_MONOMER

52. ATP:GDP phosphotransferase (MNXR55757_i), EC 2.7.4.6, 2.7.4.8
   H(+) + GTP + ADP ⇌ ATP + GDP(2-)  (intracellular)
   Genes: MMAR_3769 or MMAR_2420 or MetaCyc_GJOB_3793_MONOMER

53. guanosine-3',5'-bis(diphosphate) 3'-diphosphohydrolase (MNXR55843_i), EC 3.1.7.2
   H(+) + guanosine 3',5'-bis(diphosphate) + H2O ⇌ diphosphate(3-) + GDP(2-)  (intracellular)
   Genes: MetaCyc_GJOB_2140_MONOMER

54. GTP phosphohydrolase (MNXR55786_i), EC 3.6.1.15, 3.6.1.3, 3.6.1.5, 3.6.5.-, 3.6.5.1, 3.6.5.2, 3.6.5.3, 3.6.5.4, 3.6.5.5, 3.6.5.6, 3.6.5.n1
   H(+) + H2O + GTP ⇌ H(+) + GDP(2-) + phosphate  (intracellular)
   Genes: MetaCyc_GJOB_1222_MONOMER or MetaCyc_GJOB_1350_MONOMER or MetaCyc_GJOB_3324_MONOMER or MetaCyc_GJOB_4442_MONOMER or MetaCyc_GJOB_3789_MONOMER

55. IMP:diphosphate phospho-D-ribosyltransferase (MNXR55640_i), EC 2.4.2.8
   hypoxanthine + 5-phosphoribosyl diphosphate ⇌ diphosphate(3-) + IMP(2-)  (intracellular)
   Genes: MMAR_5124

56. Inosine 5'-triphosphate pyrophosphohydrolase (MNXR3904_i), EC 3.6.1.-, 3.6.1.19, 3.6.1.8
   H2O + ITP(3-) ⇌ H(+) + diphosphate(3-) + IMP(2-)  (intracellular)
   Genes: MMAR_4040 or MMAR_4464

57. IMP 1,2-hydrolase (decyclizing) (MNXR3099_i), EC 2.1.2.3, 3.5.4.10
   IMP(2-) + H2O ⇌ 5-formamido-1-(5-phospho-D-ribosyl)imidazole-4-carboxamide(2-)  (intracellular)
   Genes: MMAR_4542 or MetaCyc_GJOB_4578_MONOMER

58. 10-Formyltetrahydrofolate:5'-phosphoribosyl-5-amino-4-imidazolecarboxamide formyltransferase (MNXR588_i), EC 2.1.2.3
   10-formyltetrahydrofolate(2-) + 5-amino-1-(5-phospho-D-ribosyl)imidazole-4-carboxamide(2-) ⇌ 5-formamido-1-(5-phospho-D-ribosyl)imidazole-4-carboxamide(2-) + (6S)-5,6,7,8-tetrahydrofolate  (intracellular)
   Genes: MMAR_4542 or MMAR_0686 or MMAR_4543 or MetaCyc_GJOB_4578_MONOMER

59. 5-formaminoimidazole-4-carboxamide-1-beta-D-ribofuranosyl 5'-monophosphate synthetase (MNXR589_i), EC 6.3.4.-
   ATP + 5-amino-1-(5-phospho-D-ribosyl)imidazole-4-carboxamide(2-) + formate ⇌ 5-formamido-1-(5-phospho-D-ribosyl)imidazole-4-carboxamide(2-) + ADP + phosphate  (intracellular)
   Genes: MMAR_4542

60. 10-Formyltetrahydrofolate:5'-phosphoribosylglycinamide formyltransferase (MNXR2551_i), EC 2.1.2.2
   H(+) + N(2)-formyl-N(1)-(5-phospho-D-ribosyl)glycinamide(2-) + (6S)-5,6,7,8-tetrahydrofolate ⇌ 10-formyltetrahydrofolate(2-) + N(1)-(5-phospho-D-ribosyl)glycinamide(1-)  (intracellular)
   Genes: MMAR_0686 or MMAR_4543 or MMAR_4542 or MetaCyc_GJOB_4579_MONOMER

61. 5-Phospho-D-ribosylamine:glycine ligase (ADP-forming) (MNXR4421_i), EC 6.3.4.13
   H(+) + N(1)-(5-phospho-D-ribosyl)glycinamide(1-) + ADP + phosphate ⇌ glycine + ATP + 5-phosphonato-D-ribosylaminium(1-)  (intracellular)
   Genes: MMAR_4924 or MetaCyc_GJOB_4965_MONOMER

62. 5'-Inosinate phosphoribohydrolase (MNXR56494_i), EC 3.2.2.12
   hypoxanthine + D-ribose 5-phosphate ⇌ IMP(2-) + H2O  (intracellular)
   Genes: MMAR_5124

63. GMP:diphosphate 5-phospho-alpha-D-ribosyltransferase (MNXR55611_i), EC 2.4.2.22, 2.4.2.7, 2.4.2.8
   guanine + 5-phosphoribosyl diphosphate ⇌ diphosphate(3-) + GMP(3-)  (intracellular)
   Genes: MMAR_5124 or MMAR_2123

64. GTP diphosphohydrolase (diphosphate-forming) (MNXR3897_i), EC 3.5.4.25, 3.6.1.19, 3.6.1.55, 3.6.1.8, 3.6.1.9
   H2O + GTP ⇌ H(+) + diphosphate(3-) + GMP(3-)  (intracellular)
   Genes: MMAR_4040 or MMAR_4464

65. Guanosine 5'-monophosphate phosphohydrolase (MNXR3882_i), EC 3.1.3.1, 3.1.3.2, 3.1.3.25, 3.1.3.31, 3.1.3.5, 3.1.3.6, 3.6.1.11
   guanosine + phosphate ⇌ GMP(3-) + H2O  (intracellular)

66. ATP:sulfate adenylyltransferase (MNXR4764_i), EC 2.7.7.4
   H(+) + ATP + sulfate ⇌ diphosphate(3-) + adenosine 5'-phosphosulfate  (intracellular)
   Genes: MMAR_4132 or MMAR_4133 or MMAR_4263 or MetaCyc_GJOB_4164_MONOMER or MetaCyc_GJOB_4165_MONOMER or MetaCyc_GJOB_4297_MONOMER

67. ATP:adenylylsulfate 3'-phosphotransferase (MNXR513_i), EC 2.7.1.25
   H(+) + 3'-phosphoadenosine-5'-phosphosulfate + ADP ⇌ adenosine 5'-phosphosulfate + ATP  (intracellular)
   Genes: MMAR_4132 or MMAR_4259 or MMAR_3112 or MMAR_3456 or MMAR_4258 or MetaCyc_GJOB_4164_MONOMER

68. XTP pyrophosphohydrolase (MNXR3896_i), EC 3.6.1.-, 3.6.1.19
   H(+) + diphosphate(3-) + 5'-xanthylate(2-) ⇌ XTP(3-) + H2O  (intracellular)
   Genes: MMAR_4040 or MMAR_4464

69. 2'-Deoxyinosine-5'-triphosphate pyrophosphohydrolase (MNXR55792_i), EC 3.6.1.-, 3.6.1.19
   dITP + H2O ⇌ H(+) + diphosphate(3-) + dIMP  (intracellular)
   Genes: MMAR_4040 or MMAR_4464

70. GTP diphosphate-lyase (cyclizing; 3',5'-cyclic-GMP-forming) (MNXR2843_i), EC 4.6.1.1, 4.6.1.2
   diphosphate(3-) + 3',5'-cyclic GMP(1-) ⇌ GTP  (intracellular)
   Genes: MMAR_0157 or MMAR_0935 or MMAR_2428 or MMAR_4078 or MMAR_4173 or MMAR_5137 or MetaCyc_GJOB_730_MONOMER

71. 1-(5'-Phosphoribosyl)-5-amino-4-imidazolecarboxamide:pyrophosphate phosphoribosyltransferase (MNXR54985_i), EC 2.4.2.7
   5-phosphoribosyl diphosphate + 5-amino-4-imidazolecarboxyamide ⇌ diphosphate(3-) + 5-amino-1-(5-phospho-D-ribosyl)imidazole-4-carboxamide(2-)  (intracellular)
   Genes: MMAR_2123

72. 1-(5'-Phosphoribosyl)-5-amino-4-(N-succinocarboxamide)-imidazole AMP-lyase (MNXR515_i), EC 4.3.2.2
   (2S)-2-[5-amino-1-(5-O-phosphonato-beta-D-ribosyl)imidazole-4-carboxamido]succinate ⇌ 5-amino-1-(5-phospho-D-ribosyl)imidazole-4-carboxamide(2-) + fumarate(2-)  (intracellular)
   Genes: MMAR_4916 or MetaCyc_GJOB_4957_MONOMER

73. xanthine:NAD+ oxidoreductase (MNXR5348_i), EC 1.1.1.204, 1.17.1.4
   H(+) + NADH(2-) + 7,9-dihydro-1H-purine-2,6,8(3H)-trione ⇌ 9H-xanthine + H2O + NAD(+)  (intracellular)
   Genes: MMAR_0080 or MMAR_0081 or MMAR_0082 or MMAR_0834 or MMAR_0835 or MMAR_0836

74. urate,NADH:oxygen oxidoreductase (5-hydroxyisourate forming) (MNXR8992_i), EC 1.14.13.113
   H(+) + NADH(2-) + dioxygen + 7,9-dihydro-1H-purine-2,6,8(3H)-trione ⇌ 5-hydroxyisouric acid + H2O + NAD(+)  (intracellular)
   Genes: MMAR_4944

75. 5-hydroxyisourate amidohydrolase (MNXR8375_i), EC 3.5.2.17
   H(+) + 5-hydroxy-2-oxo-4-ureido-2,5-dihydro-1H-imidazole-5-carboxylate ⇌ 5-hydroxyisouric acid + H2O  (intracellular)
   Genes: MMAR_4947 or MetaCyc_GJOB_4989_MONOMER

76. Urate:oxygen oxidoreductase (MNXR7357_i), EC 1.7.3.3
   H2O + dioxygen + 7,9-dihydro-1H-purine-2,6,8(3H)-trione ⇌ 5-hydroxyisouric acid + hydrogen peroxide  (intracellular)
   Genes: MMAR_4944

77. Hypoxanthine:oxygen oxidoreductase (MNXR5351_i), EC 1.17.1.4, 1.17.3.2, 1.2.3.11
   H2O + hypoxanthine + dioxygen ⇌ 9H-xanthine + hydrogen peroxide  (intracellular)
   Genes: MMAR_0080 or MMAR_0081 or MMAR_0082 or MMAR_0834 or MMAR_0835 or MMAR_0836

78. Xanthine:oxygen oxidoreductase (MNXR5352_i), EC 1.17.3.2
   hydrogen peroxide + 7,9-dihydro-1H-purine-2,6,8(3H)-trione ⇌ 9H-xanthine + H2O + dioxygen  (intracellular)
   Genes: MMAR_0080 or MMAR_0081 or MMAR_0082 or MMAR_0834 or MMAR_0835 or MMAR_0836

79. guanosine:phosphate alpha-D-ribosyltransferase (MNXR4524_i), EC 2.4.2.1, 2.4.2.15
   guanine + alpha-D-ribose 1-phosphate(2-) ⇌ guanosine + phosphate  (intracellular)
   Genes: MMAR_1219

80. Adenosine:phosphate alpha-D-ribosyltransferase (MNXR4522_i), EC 2.4.2.1, 2.4.2.28
   adenosine + phosphate ⇌ adenine + alpha-D-ribose 1-phosphate(2-)  (intracellular)
   Genes: MMAR_1219 or MMAR_1152 or MetaCyc_GJOB_1225_MONOMER

81. Deoxyadenosine:orthophosphate ribosyltransferase (MNXR4523_i), EC 2.4.2.1, 2.4.2.4
   adenine + 2-deoxy-alpha-D-ribose 1-phosphate(2-) ⇌ 2'-deoxyadenosine + phosphate  (intracellular)
   Genes: MMAR_1219 or MetaCyc_GJOB_1225_MONOMER

82. D-Ribose 1,5-phosphomutase (MNXR55844_i), EC 5.4.2.2, 5.4.2.7
   alpha-D-ribose 1-phosphate(2-) ⇌ D-ribose 5-phosphate  (intracellular)
   Genes: MMAR_1591

83. ATP:D-ribose-5-phosphate diphosphotransferase (MNXR55861_i), EC 2.7.6.1
   H(+) + AMP + 5-phosphoribosyl diphosphate ⇌ ATP + D-ribose 5-phosphate  (intracellular)
   Genes: MMAR_4468 or MetaCyc_GJOB_4503_MONOMER

84. ADP-ribose ribophosphohydrolase (MNXR54983_i), EC 3.6.1.-, 3.6.1.13, 3.6.1.21, 3.6.1.53
   H2O + ADP-D-ribose ⇌ 2 H(+) + AMP + D-ribose 5-phosphate  (intracellular)
   Genes: MMAR_2505

85. 1-(5-Phosphoribosyl)-5-amino-4-carboxyimidazole:L-aspartate ligase (ADP-forming) (MNXR4425_i), EC 6.3.2.6
   H(+) + (2S)-2-[5-amino-1-(5-O-phosphonato-beta-D-ribosyl)imidazole-4-carboxamido]succinate + ADP + phosphate ⇌ ATP + L-aspartate(1-) + 5-amino-1-(5-phosphonato-D-ribosyl)imidazole-4-carboxylate  (intracellular)
   Genes: MMAR_4909 or MetaCyc_GJOB_4950_MONOMER

86. 5-carboxyamino-1-(5-phospho-D-ribosyl)imidazole carboxymutase (MNXR591_i), EC 5.4.99.18
   5-amino-1-(5-phosphonato-D-ribosyl)imidazole-4-carboxylate ⇌ 5-carboxylatoamino-1-(5-O-phosphonato-D-ribosyl)imidazole(3-)  (intracellular)
   Genes: MMAR_1261

87. ATP:ADP phosphatransferase (MNXR883_i), EC 2.4.2.12, 2.7.4.6, 3.6.4.10
   ATP + ADP ⇌ ATP + ADP  (intracellular)
   Genes: MMAR_3769 or MMAR_2420

88. ATP:AMP phosphotransferase (MNXR479_i), EC 2.7.4.3
   AMP + ATP ⇌ 2 ADP  (intracellular)
   Genes: MMAR_1071 or MetaCyc_GJOB_1075_MONOMER

89. ATP:adenosine 5'-phosphotransferase (MNXR486_i), EC 2.7.1.20, 2.7.1.74
   H(+) + AMP + ADP ⇌ adenosine + ATP  (intracellular)
   Genes: MMAR_3246

90. Adenosine 5'-monophosphate phosphohydrolase (MNXR3880_i), EC 3.1.3.1, 3.1.3.2, 3.1.3.31, 3.1.3.5, 3.1.3.6, 3.6.1.11, 3.6.1.5, 3.6.1.9
   adenosine + phosphate ⇌ AMP + H2O  (intracellular)
   Genes: MMAR_3246

91. ATP:IDP phosphotransferase (MNXR55766_i), EC 2.7.4.6
   H(+) + ATP + IDP ⇌ ITP(3-) + ADP  (intracellular)
   Genes: MMAR_3769

92. guanosine 3'-diphosphate 5'-triphosphate 5'-phosphohydrolase (MNXR55609_i), EC 3.6.1.11, 3.6.1.40
   2 H(+) + guanosine 3',5'-bis(diphosphate) + phosphate ⇌ H(+) + guanosine 3'-diphosphate 5'-triphosphate + H2O  (intracellular)
   Genes: MMAR_0822 or MMAR_4459

93. ATP:GTP 3'-diphosphotransferase (MNXR55610_i), EC 2.7.6.5
   H(+) + AMP + guanosine 3'-diphosphate 5'-triphosphate ⇌ ATP + GTP  (intracellular)
   Genes: MMAR_2124 or MetaCyc_GJOB_2140_MONOMER

94. ATP:dIDP phosphotransferase (MNXR55758_i), EC 2.7.4.6
   dIDP + ATP ⇌ dITP + ADP  (intracellular)
   Genes: MMAR_3769

95. ATP phosphohydrolase (MNXR892_i), EC 3.6.3.6
   H2O + ATP ⇌ H(+) + ADP + phosphate  (intracellular)
   Genes: MetaCyc_GJOB_4706_MONOMER or MetaCyc_GJOB_148_MONOMER or MetaCyc_GJOB_232_MONOMER or MetaCyc_GJOB_753_MONOMER or MetaCyc_GJOB_1541_MONOMER or MetaCyc_GJOB_2983_MONOMER or MetaCyc_GJOB_3108_MONOMER